Nicotinate and nicotinamide metabolism in Streptococcus pyogenes JRS4
Subsystem of 1150773.3 (emmamglass/PATHGENN), a genome-scale metabolic model of Streptococcus pyogenes JRS4. It holds 13 reactions and 16 genes.
The model file names no subsystems; reactions are grouped by the subsystem or pathway that their identifiers have in BiGG, VMH, KEGG or MetaCyc, so a group may be only a fragment of its pathway.
Identifiers like spa:M6_Spy0186 are KEGG genes, often of other species, which seem to stand in for this genome's matching genes.

- H2O + NAD → Nicotinamide + ADPribose + H+ in the cytosol. Nadase (EC 3.2.2.5, 3.2.2.6), encoded by spa:M6_Spy0186.
- Phosphate + N-Ribosylnicotinamide ⇌ H+ + Nicotinamide + Ribose 1-phosphate in the cytosol. N-Ribosylnicotinamide:orthophosphate ribosyltransferase (EC 2.4.2.1), encoded by spm:spyM18_0953 or spa:M6_Spy0716.
- H2O + Nicotinamide ⇌ NH3 + Niacin in the cytosol. Nicotinamidase (EC 3.5.1.19, 3.5.1.4), encoded by ast:Asulf_01056.
- Nicotinate D-ribonucleoside + Phosphate ⇌ Niacin + H+ + Ribose 1-phosphate in the cytosol. Nicotinate D-ribonucleoside:orthophosphate ribosyltransferase (EC 2.4.2.1), encoded by spm:spyM18_0953 or spa:M6_Spy0716.
- PPi + Nicotinate ribonucleotide ⇌ PRPP + Niacin in the cytosol. Nicotinate Phosphoribosyltransferase (EC 2.4.2.11), encoded by spa:M6_Spy1404 or aaxa:NCTC10138_01451.
- ATP + NAD ⇌ NADP + ADP + H+ in the cytosol. Rxnbwi-19.X (EC 2.7.1.23), encoded by spy:SPy_1126.
- Deamido-NAD + ATP + NH3 → NAD + PPi + AMP + 2 H+ in the cytosol. Nad(+) Synthetase (EC 6.3.1.5, 6.3.5.1), encoded by spf:SpyM50434.
- Nicotinamide ribonucleotide + ATP ⇌ NAD + PPi in the cytosol. Atp:Nicotinamide-Nucleotide Adenylyltransferase, Nucleus (EC 2.7.7.1, 2.7.7.18), encoded by spa:M6_Spy0291 or lbw:C3V36_10360 or smf:Smon_0517 or mul:MUL_3692.
- Nicotinate ribonucleotide + ATP → PPi + Deamido-NAD in the cytosol. Atp:Nicotinamide-Nucleotide Adenylyltransferase, Nucleus (EC 2.7.7.1, 2.7.7.18), encoded by spa:M6_Spy0291 or lbw:C3V36_10360 or smf:Smon_0517 or mul:MUL_3692.
- H2O + Nicotinamide ribonucleotide ⇌ N-Ribosylnicotinamide + Phosphate in the cytosol. Nicotinamide ribonucleotide phosphohydrolase (EC 3.1.3.5), encoded by paee:R70331_06225 or spa:M6_Spy0695 or bih:BIP78_1623.
- ATP + N-Ribosylnicotinamide ⇌ ADP + H+ + Nicotinamide ribonucleotide in the cytosol. ATP:N-ribosylnicotinamide 5'-phosphotransferase (EC 2.7.1.22), encoded by smf:Smon_0517.
- H2O + Nicotinamide ribonucleotide ⇌ NH3 + Nicotinate ribonucleotide in the cytosol. Nicotinamide-D-ribonucleotide amidohydrolase (EC 3.5.1.42), encoded by spa:M6_Spy1799.
- H2O + Nicotinate ribonucleotide → Nicotinate D-ribonucleoside + Phosphate in the cytosol. Nicotinate D-ribonucleotide phosphohydrolase (EC 3.1.3.5), encoded by paee:R70331_06225 or spa:M6_Spy0695 or bih:BIP78_1623.

Genes: spa:M6_Spy0186, spf:SpyM50434, spa:M6_Spy0291, lbw:C3V36_10360, smf:Smon_0517, mul:MUL_3692, paee:R70331_06225, spa:M6_Spy0695, bih:BIP78_1623, spy:SPy_1126, spm:spyM18_0953, spa:M6_Spy0716, spa:M6_Spy1799, spa:M6_Spy1404, aaxa:NCTC10138_01451, ast:Asulf_01056